725.21 (emmamglass/PATHGENN): Valine, leucine and isoleucine biosynthesis
Organism: Haemophilus influenzae biotype aegyptius
17 reactions and 12 genes.
The model file names no subsystems; reactions are grouped by the subsystem or pathway that their identifiers have in BiGG, VMH, KEGG or MetaCyc, so a group may be only a fragment of its pathway.
The model names genes by KEGG entries, such as hif:HIBPF_12590. These are probably homologs, not this organism's own genes.

1. Isopropylmalate Isomerase, EC 4.2.1.33
   3-Isopropylmalate <-> 2-Isopropylmaleate + H2O  (cytosol)
   Genes: hif:HIBPF_12590 or hin:HI0988

2. Isopropylmalate Isomerase, EC 4.2.1.33
   2-Isopropylmalate <-> H2O + 2-Isopropylmaleate  (cytosol)
   Genes: hif:HIBPF_12590 or hin:HI0988

3. (R)-2-Methylmalate Hydro-Lyase, EC 4.2.1.35
   D-Citramalate <-> H2O + Citraconate  (cytosol)
   Genes: hif:HIBPF_12590 or hin:HI0988

4. 2-methylmaleate hydratase
   Citraconate + H2O <-> D-erythro-3-Methylmalate  (cytosol)
   Genes: hif:HIBPF_12590 or hin:HI0988

5. (2R,3S)-3-methylmalate:NAD+ oxidoreductase, EC 1.1.1.85
   NAD + D-erythro-3-Methylmalate -> NADH + CO2 + 2-Oxobutyrate  (cytosol)
   Genes: hif:HIBPF_12610

6. Acetolactate Synthase, EC 2.2.1.6
   Pyruvate + H+ + 2-Oxobutyrate <-> CO2 + 2-Aceto-2-hydroxybutanoate  (cytosol)
   Genes: hin:HI1584 or haeg:NCTC8502_00320 or hif:HIBPF_09880

7. (S)-2-Aceto-2-hydroxybutanoate:NADP+ oxidoreductase (isomerizing), EC 1.1.1.86, 5.4.99.3
   2-Aceto-2-hydroxybutanoate <-> (R)-3-Hydroxy-3-methyl-2-oxopentanoate  (cytosol)
   Genes: hif:HIBPF_17020

8. (R)-2,3-Dihydroxy-3-methylpentanoate:NADP+ oxidoreductase, EC 1.1.1.86
   NADP + 2,3-Dihydroxy-3-methylvalerate <-> NADPH + H+ + (R)-3-Hydroxy-3-methyl-2-oxopentanoate  (cytosol)
   Genes: hif:HIBPF_17020

9. (S)-2-acetolactate pyruvate-lyase (carboxylating), EC 2.2.1.6, 4.1.3.18
   2 Pyruvate + H+ -> CO2 + (2S)-2-hydroxy-2-methyl-3-oxobutanoate  (cytosol)
   Genes: hin:HI1584 or haeg:NCTC8502_00320 or hif:HIBPF_09880

10. (R)-2,3-Dihydroxy-3-methylbutanoate:NADP+ oxidoreductase (isomerizing), EC 1.1.1.86
   NADPH + H+ + (2S)-2-hydroxy-2-methyl-3-oxobutanoate <-> NADP + (2R)-2,3-dihydroxy-3-methylbutanoate  (cytosol)
   Genes: hif:HIBPF_17020

11. (R)-2,3-Dihydroxy-3-methylbutanoate hydro-lyase, EC 4.2.1.9
   (2R)-2,3-dihydroxy-3-methylbutanoate -> H2O + 3-Methyl-2-oxobutanoate  (cytosol)
   Genes: hif:HIBPF_15690

12. Valine--Pyruvate Aminotransferase, EC 2.6.1.66
   L-Valine + Pyruvate <-> 3-Methyl-2-oxobutanoate + L-Alanine  (cytosol)
   Genes: lhk:LHK_02491 or nei:BG910_00260 or hif:HIBPF_02280

13. 2-Isopropylmalate Synthase, EC 2.3.3.13, 4.1.3.12
   H2O + Acetyl-CoA + 3-Methyl-2-oxobutanoate -> CoA + H+ + 2-Isopropylmalate  (cytosol)
   Genes: hif:HIBPF_12620

14. (S)-2-Acetolactate methylmutase, EC 1.1.1.86, 5.4.99.3
   (2S)-2-hydroxy-2-methyl-3-oxobutanoate <-> 2-Oxo-3-hydroxyisovalerate  (cytosol)
   Genes: hif:HIBPF_17020

15. (R)-2,3-Dihydroxy-3-methylbutanoate:NADP+ oxidoreductase, EC 1.1.1.86
   NADP + 2,3-Dihydroxy-isovalerate <-> NADPH + H+ + 2-Oxo-3-hydroxyisovalerate  (cytosol)
   Genes: hif:HIBPF_17020

16. Dihydroxy-Acid Dehydratase, EC 4.2.1.9
   2,3-Dihydroxy-3-methylvalerate -> 3MOP + H2O  (cytosol)
   Genes: hif:HIBPF_15690

17. (2R,3S)-3-isopropylmalate:NAD+ oxidoreductase, EC 1.1.1.85
   NAD + 3-Isopropylmalate <-> 2-isopropyl-3-oxosuccinate + NADH + H+  (cytosol)
   Genes: hif:HIBPF_12610